One subsystem of GCF_001425485 (apachecolab/GEM-Generation-Pipeline), a genome-scale metabolic model of an organism or community that the file does not name: 7 reactions and 1 gene.
The model file names no subsystems; reactions are grouped by the subsystem or pathway that their identifiers have in BiGG, VMH, KEGG or MetaCyc, so a group may be only a fragment of its pathway.

1. Levulinate CoA ligase
   4 Oxopentanoate + ATP + Coenzyme A → 4 Oxopentanoyl CoA + AMP + Diphosphate  (cytosol)

2. 4 Oxopentanoyl CoA 4 dehydrogenase (NAD)
   4 Oxopentanoyl CoA + H+ + Nicotinamide adenine dinucleotide - reduced → 4 Hydroxypentanoyl CoA + Nicotinamide adenine dinucleotide  (cytosol)
   Genes: WP_056698516.1

3. 4 Hydroxypentanoyl CoA kinase
   4 Hydroxypentanoyl CoA + ATP → 4 Phosphooxypentanoyl CoA + ADP + H+  (cytosol)

4. 4 (Phosphooxy pentanoyl CoA mutase
   4 Phosphooxypentanoyl CoA → 3 Pentenoyl CoA + Phosphate  (cytosol)

5. 4 (Phosphooxy pentanoyl CoA mutase
   3 Pentenoyl CoA ⇌ 2 Pentenoyl CoA  (cytosol)

6. 4 (Phosphooxy pentanoyl CoA mutase
   2 Pentenoyl CoA + H2O → 3-Hydroxypentoyl-CoA  (cytosol)

7. 4 Oxopentanoyl CoA 4 dehydrogenase (NADP)
   4 Oxopentanoyl CoA + H+ + Nicotinamide adenine dinucleotide phosphate - reduced → 4 Hydroxypentanoyl CoA + Nicotinamide adenine dinucleotide phosphate  (cytosol)
   Genes: WP_056698516.1

Subsystem: Alternate Carbon, Levulinate Metabolism